Terpenoid backbone biosynthesis in Campylobacter jejuni subsp jejuni 86605
Subsystem of AGORA2 Campylobacter jejuni subsp jejuni 86605, a genome-scale metabolic model of Campylobacter jejuni subsp jejuni 86605, version 2.01. It holds 15 reactions and 10 genes.

reaction | equation | compartment | EC | gene rule | PMID
1-deoxy-D-xylulose 5-phosphate synthase | Glyceraldehyde 3-phosphate + H+ + Pyruvate → CO2 + 1-deoxy-D-xylulose 5-phosphate | cytosol | 4.1.3.37 | 889219.3.549.peg | -
1-deoxy-D-xylulose reductoisomerase, reversible | 1-deoxy-D-xylulose 5-phosphate + H+ + NADPH ⇌ 2-C-methyl-D-erythritol 4-phosphate + NADP+ | cytosol | 1.1.1.267 | CJE13_RS08405 or WP_002864243.1 | -
2-C-methyl-D-erythritol 4-phosphate cytidylyltransferase | 2-C-methyl-D-erythritol 4-phosphate + CTP + H+ → 4-(cytidine 5-diphospho)-2-C-methyl-D-erythritol + Diphosphate | cytosol | 2.7.7.60 | CJE13_RS01410 | -
4-(cytidine 5-diphospho)-2-C-methyl-D-erythritol kinase | 4-(cytidine 5-diphospho)-2-C-methyl-D-erythritol + ATP → 2-phospho-4-(cytidine 5-diphospho)-2-C-methyl-D-erythritol + ADP + H+ | cytosol | 2.7.1.148 | CJE13_RS01685 | -
2-C-methyl-D-erythritol 2,4-cyclodiphosphate synthase | 2-phospho-4-(cytidine 5-diphospho)-2-C-methyl-D-erythritol → 2-C-methyl-D-erythritol 2,4-cyclodiphosphate + CMP | cytosol | 4.6.1.12 | CJE13_RS01410 | -
2C-methyl-D-erythritol 2,4 cyclodiphosphate dehydratase | 2-C-methyl-D-erythritol 2,4-cyclodiphosphate + NADH → 1-hydroxy-2-methyl-2-(E)-butenyl 4-diphosphate + H2O + NAD+ | cytosol | 1.17.7.1 | CJE13_RS02305 | -
1-hydroxy-2-methyl-2-(E)-butenyl 4-diphosphate reductase (dmpp) | 1-hydroxy-2-methyl-2-(E)-butenyl 4-diphosphate + H+ + NADH → Dimethylallyl diphosphate + H2O + NAD+ | cytosol | 1.17.1.2 | CJE13_RS02705 or WP_002857098.1 | -
4-hydroxy-3-methylbut-2-enyl diphosphate reductase (NADP), reversible | 1-hydroxy-2-methyl-2-(E)-butenyl 4-diphosphate + H+ + NADPH ⇌ Dimethylallyl diphosphate + H2O + NADP+ | cytosol | 1.17.1.2 | WP_002857098.1 or CJE13_RS02705 | -
dimethylallyl-diphosphate:leachianone-G 2-dimethylallyltransferase | Dimethylallyl diphosphate + Leachianone G ⇌ Diphosphate + Sophoraflavanone G | cytosol | - | CJE13_RS02115 | -
1-hydroxy-2-methyl-2-(E)-butenyl 4-diphosphate reductase (ipdp) | 1-hydroxy-2-methyl-2-(E)-butenyl 4-diphosphate + H+ + NADH → H2O + Isopentenyl diphosphate + NAD+ | cytosol | 1.17.1.2 | CJE13_RS02705 or WP_002857098.1 | -
all-trans-Heptaprenyltransferase | all-trans-Heptaprenyl diphosphate + Isopentenyl diphosphate → all-trans-Octaprenyl diphosphate + Diphosphate | cytosol | 2.5.1.90 | - | -
trans-hexaprenyltranstransferase | all-trans-Hexaprenyl diphosphate + Isopentenyl diphosphate → all-trans-Heptaprenyl diphosphate + Diphosphate | cytosol | 2.5.1.30 | - | -
Hexaprenyl-pyrophosphate-synthase | Farnesyl diphosphate + 3 Isopentenyl diphosphate → all-trans-Hexaprenyl diphosphate + 3 Diphosphate | cytosol | 2.5.1.83 | - | -
isopentenyl-diphosphateNAD(P)+ oxidoreductase | 1-hydroxy-2-methyl-2-(E)-butenyl 4-diphosphate + H+ + NADPH → H2O + Isopentenyl diphosphate + NADP+ | cytosol | 1.17.1.2 | WP_002857098.1 or CJE13_RS02705 | -
S-prenyl-L-cysteine:oxygen oxidoreductase | H2O + O2 + Prenyl-L-cysteine → L-cysteine + Hydrogen peroxide + Prenal | cytosol | - | WP_002874288.1 | -

Genes: CJE13_RS01685, CJE13_RS02705, WP_002857098.1, CJE13_RS08405, WP_002864243.1, 889219.3.549.peg, CJE13_RS02115, CJE13_RS02305, CJE13_RS01410, WP_002874288.1